Valine, leucine and isoleucine biosynthesis in an organism or community that the file does not name
Subsystem of AAA027L06 (celawson87/reverseEcology), a genome-scale metabolic model of an organism or community that the file does not name. It holds 8 reactions and 7 genes.
The model file names no subsystems; reactions are grouped by the subsystem or pathway that their identifiers have in BiGG, VMH, KEGG or MetaCyc, so a group may be only a fragment of its pathway.

1. 3-Carboxy-3-hydroxy-4-methylpentanoate 3-methyl-2-oxobutanoate-lyase, EC 2.3.3.13, 4.1.3.12
   H2O + Acetyl-CoA + 3-Methyl-2-oxobutanoate -> CoA + H+ + 2-Isopropylmalate  (cytosol)
   Genes: AAA027L06_CDS_492

2. 2-Isopropylmalate hydro-lyase, EC 4.2.1.33
   2-Isopropylmalate <-> H2O + 2-Isopropylmaleate  (cytosol)
   Genes: AAA027L06_CDS_635 or AAA027L06_CDS_636

3. 3-Isopropylmalate hydro-lyase, EC 4.2.1.33
   3-Isopropylmalate <-> H2O + 2-Isopropylmaleate  (cytosol)
   Genes: AAA027L06_CDS_636 and AAA027L06_CDS_635

4. 2 3 Dihydroxy 3 methylpentanoate hydro lyase, EC 4.2.1.9
   2,3-Dihydroxy-3-methylvalerate -> H2O + 3MOP  (cytosol)
   Genes: AAA027L06_CDS_895 or AAA027L06_CDS_381

5. 3-Isopropylmalate:NAD+ oxidoreductase, EC 1.1.1.85
   NAD + 3-Isopropylmalate <-> NADH + H+ + 2-isopropyl-3-oxosuccinate  (cytosol)
   Genes: AAA027L06_CDS_376

6. 2 3 Dihydroxy 3 methylpentanoate NADP oxidoreductase, EC 1.1.1.86
   NADP + 2,3-Dihydroxy-3-methylvalerate <-> NADPH + H+ + (R)-3-Hydroxy-3-methyl-2-oxopentanoate  (cytosol)
   Genes: AAA027L06_CDS_378

7. (S)-2-Aceto-2-hydroxybutanoate:NADP+ oxidoreductase (isomerizing), EC 1.1.1.86, 5.4.99.3
   2-Aceto-2-hydroxybutanoate <-> (R)-3-Hydroxy-3-methyl-2-oxopentanoate  (cytosol)
   Genes: AAA027L06_CDS_378

8. 2 3 Dihydroxy 3 methylbutanoate NADP oxidoreductase, EC 1.1.1.86
   NADP + 2,3-Dihydroxy-isovalerate <-> NADPH + H+ + 2-Oxo-3-hydroxyisovalerate  (cytosol)
   Genes: AAA027L06_CDS_378